Transport reactions in Homo sapiens (part 1 of 21)
Subsystem of blankName (saracardoso/Metabolic_Models), a genome-scale metabolic model of Homo sapiens. It holds 4034 reactions and 586 genes.

1. MAR07294
   glucosyl-(alpha-D-mannosyl)6-beta-D-mannosyl-diacetylchitobiosyl-L-asparagine (protein) [endoplasmic reticulum] -> glucosyl-(alpha-D-mannosyl)6-beta-D-mannosyl-diacetylchitobiosyl-L-asparagine (protein) [Golgi apparatus]

2. MAR07295
   (alpha-D-Glucosyl)3-(alpha-D-mannosyl)8-beta-D-mannosyl-diacetylchitobiosyl-L-asparagine (protein) [endoplasmic reticulum] -> (alpha-D-Glucosyl)3-(alpha-D-mannosyl)8-beta-D-mannosyl-diacetylchitobiosyl-L-asparagine (protein) [Golgi apparatus] Closed in the default model.

3. MAR07296
   (alpha-D-Glucosyl)2-(alpha-D-mannosyl)8-beta-D-mannosyl-diacetylchitobiosyl-L-asparagine (protein) [endoplasmic reticulum] -> (alpha-D-Glucosyl)2-(alpha-D-mannosyl)8-beta-D-mannosyl-diacetylchitobiosyl-L-asparagine (protein) [Golgi apparatus] Closed in the default model.

4. MAR07297
   (alpha-D-Glucosyl)-(alpha-D-mannosyl)8-beta-D-mannosyl-diacetylchitobiosyl-L-asparagine (protein) [endoplasmic reticulum] -> (alpha-D-Glucosyl)-(alpha-D-mannosyl)8-beta-D-mannosyl-diacetylchitobiosyl-L-asparagine (protein) [Golgi apparatus] Closed in the default model.

5. MAR07298
   glucosyl-(alpha-D-mannosyl)7-beta-D-mannosyl-diacetylchitobiosyl-L-asparagine, isoform B (protein) [endoplasmic reticulum] -> glucosyl-(alpha-D-mannosyl)7-beta-D-mannosyl-diacetylchitobiosyl-L-asparagine, isoform B (protein) [Golgi apparatus] Closed in the default model.

6. MAR07299
   glucosyl-(alpha-D-mannosyl)7-beta-D-mannosyl-diacetylchitobiosyl-L-asparagine, isoform C (protein) [endoplasmic reticulum] -> glucosyl-(alpha-D-mannosyl)7-beta-D-mannosyl-diacetylchitobiosyl-L-asparagine, isoform C (protein) [Golgi apparatus] Closed in the default model.

7. MAR07300
   (alpha-D-mannosyl)7-beta-D-mannosyl-diacetylchitobiosyl-L-asparagine, isoform B (protein) [endoplasmic reticulum] -> (alpha-D-mannosyl)7-beta-D-mannosyl-diacetylchitobiosyl-L-asparagine, isoform B (protein) [Golgi apparatus] Closed in the default model.

8. MAR02514
   (4Z,7Z,10Z,13Z,16Z,19Z)-docosahexaenoyl-CoA [cytosol] <-> (4Z,7Z,10Z,13Z,16Z,19Z)-docosahexaenoyl-CoA [peroxisome]

9. MAR02412
   (4Z,7Z,10Z,13Z,16Z)-docosapentaenoyl-CoA [cytosol] -> (4Z,7Z,10Z,13Z,16Z)-docosapentaenoyl-CoA [peroxisome] Closed in the default model.

10. MAR03106
   acetyl-CoA [cytosol] <-> acetyl-CoA [peroxisome]

11. MAR03481
   phytanoyl-CoA [cytosol] <-> phytanoyl-CoA [peroxisome]
   Genes: SCP2

12. MAR03517
   4(R),8-dimethyl-nonanoyl-CoA [cytosol] <-> 4(R),8-dimethyl-nonanoyl-CoA [peroxisome]

13. MAR01619, EC 6.2.1.7
   3alpha,7alpha,12alpha-trihydroxy-5beta-cholestanate [cytosol] <-> 3alpha,7alpha,12alpha-trihydroxy-5beta-cholestanate [endoplasmic reticulum]
   Genes: SLC27A5 or SLC27A2
   Evidence: PMID 12543708

14. MAR01620, EC 6.2.1.7
   3alpha,7alpha,12alpha-trihydroxy-5beta-cholestanate [cytosol] <-> 3alpha,7alpha,12alpha-trihydroxy-5beta-cholestanate [mitochondria]
   Genes: SLC27A5 or SLC27A2
   Evidence: PMID 12543708

15. Lipid, Flip-Flop Intracellular Transport, EC 2.3.1.21
   3alpha,7alpha,12alpha-trihydroxy-5beta-cholestanate [mitochondria] <-> 3alpha,7alpha,12alpha-trihydroxy-5beta-cholestanate [peroxisome]
   Evidence: PMID 12840657

16. MAR01623
   3alpha,7alpha,12alpha-trihydroxy-5beta-cholestanate [cytosol] <-> 3alpha,7alpha,12alpha-trihydroxy-5beta-cholestanate [peroxisome]

17. MAR01622
   3alpha,7alpha,12alpha-trihydroxy-5beta-cholestanate [cytosol] + ATP [cytosol] + H2O [cytosol] -> 3alpha,7alpha,12alpha-trihydroxy-5beta-cholestanate [peroxisome] + ADP [cytosol] + H+ [cytosol] + Pi [cytosol]
   Genes: ABCD3
   Evidence: PMID 17173541 Closed in the default model.

18. MAR01629, EC 1.14.13.95
   25(R)THCA-CoA [cytosol] <-> 25(R)THCA-CoA [peroxisome]
   Genes: CYP8B1
   Evidence: PMID 12543708

19. MAR01630, EC 1.14.13.95
   25(R)THCA-CoA [cytosol] <-> 25(R)THCA-CoA [mitochondria]
   Genes: CYP8B1
   Evidence: PMID 12543708

20. MAR01631, EC 1.14.13.95
   25(R)THCA-CoA [cytosol] <-> 25(R)THCA-CoA [endoplasmic reticulum]
   Genes: CYP8B1
   Evidence: PMID 12543708

21. Postulated Transport Reaction
   25(R)THCA-CoA [endoplasmic reticulum] + ATP [endoplasmic reticulum] + H2O [endoplasmic reticulum] -> 25(R)THCA-CoA [peroxisome] + ADP [endoplasmic reticulum] + H+ [endoplasmic reticulum] + Pi [endoplasmic reticulum]
   Evidence: PMID 12543708, 17034878 Closed in the default model.

22. MAR01665, EC 6.2.1.7
   cholate [peroxisome] -> cholate [cytosol]
   Genes: SLC27A5 or SLC27A2
   Evidence: PMID 12543708

23. MAR01850
   cholate [cytosol] -> cholate [endoplasmic reticulum]
   Evidence: PMID 15975683 Closed in the default model.

24. MAR08658
   ATP [cytosol] + cholate [cytosol] + H2O [cytosol] -> ADP [cytosol] + cholate [extracellular] + H+ [cytosol] + Pi [cytosol]
   Genes: ABCB11 or ABCC3 Closed in the default model.

25. MAR08659
   cholate [extracellular] + HCO3- [cytosol] -> cholate [cytosol] + HCO3- [extracellular]
   Genes: SLCO1A2 or SLCO1B3 or SLCO1B1 Closed in the default model.

26. MAR06060
   GSH [cytosol] + HCO3- [cytosol] + lithocholate [extracellular] <-> GSH [extracellular] + HCO3- [extracellular] + lithocholate [cytosol]
   Genes: SLCO1A2 and SLCO1B3
   Evidence: PMID 11076394, 11076396, 14579113

27. MAR06095
   bilirubin [extracellular] + GSH [cytosol] + HCO3- [cytosol] <-> bilirubin [cytosol] + GSH [extracellular] + HCO3- [extracellular]
   Genes: SLCO1A2 and SLCO1B3
   Evidence: PMID 11076394, 11076396, 14579113

28. MAR04765
   bilirubin [cytosol] <-> bilirubin [endoplasmic reticulum]
   Evidence: PMID 12883891, 12856180, 11023036, 1554704, 18021224, 4553030, 793184, 8725559, 8781017, 12739169

29. MAR05004
   bilirubin [cytosol] + Na+ [cytosol] -> bilirubin [endoplasmic reticulum] + Na+ [endoplasmic reticulum]
   Genes: CP
   Evidence: PMID 11023036, 1554704, 18021224, 4553030, 8725559 Closed in the default model.

30. MAR06100
   GSH [cytosol] + HCO3- [cytosol] + reverse triiodthyronine [extracellular] <-> GSH [extracellular] + HCO3- [extracellular] + reverse triiodthyronine [cytosol]
   Genes: SLCO1A2 and SLCO1B3
   Evidence: PMID 11076394, 11076396, 14579113

31. MAR06220
   20-hydroxy-arachidonate [cytosol] + GSH [extracellular] + HCO3- [extracellular] -> 20-hydroxy-arachidonate [extracellular] + GSH [cytosol] + HCO3- [cytosol]
   Genes: SLCO2A1
   Evidence: PMID 11076394, 11076396, 14579113 Closed in the default model.

32. MAR08771
   ATP [cytosol] + GSH [cytosol] + H2O [cytosol] -> ADP [cytosol] + GSH [mitochondria] + H+ [cytosol] + Pi [cytosol] Closed in the default model.

33. MAR06391
   AKG [cytosol] + GSH [mitochondria] <-> AKG [mitochondria] + GSH [cytosol]
   Genes: SLC25A11
   Evidence: PMID 15845418

34. MAR08022
   AKG [cytosol] + L-2-aminoadipate [mitochondria] <-> AKG [mitochondria] + L-2-aminoadipate [cytosol]
   Genes: SLC25A21

35. MAR04237
   2-oxoadipate [cytosol] + AKG [mitochondria] -> 2-oxoadipate [mitochondria] + AKG [cytosol]
   Genes: SLC25A21
   Evidence: PMID 14598172 Closed in the default model.

36. MAR06014
   AKG [cytosol] + pyruvate [extracellular] -> AKG [extracellular] + pyruvate [cytosol]
   Genes: SLC16A8 or SLC16A6 or SLC16A7 or SLC16A3 or SLC16A1 or SLC16A4 or SLC16A5
   Evidence: PMID 12739169 Closed in the default model.

37. MAR04933
   AKG [extracellular] + Na+ [extracellular] -> AKG [cytosol] + Na+ [cytosol]
   Genes: SLC25A19
   Evidence: PMID 11287335, 11327718

38. MAR06022
   acetate [extracellular] + AKG [cytosol] -> acetate [cytosol] + AKG [extracellular]
   Genes: SLC16A8 or SLC16A6 or SLC16A7 or SLC16A3 or SLC16A1 or SLC16A4 or SLC16A5
   Evidence: PMID 12739169 Closed in the default model.

39. MAR06001
   acetate [cytosol] + acetoacetate [extracellular] -> acetate [extracellular] + acetoacetate [cytosol]
   Genes: SLC16A8 or SLC16A6 or SLC16A7 or SLC16A3 or SLC16A1 or SLC16A4 or SLC16A5
   Evidence: PMID 12739169 Closed in the default model.

40. MAR04934
   acetate [extracellular] + Na+ [extracellular] -> acetate [cytosol] + Na+ [cytosol]
   Evidence: PMID 12107270, 12739169, 12829793, 17245649, 18375207, 8476015, 8557697, 9786900 Closed in the default model.

41. MAR06015
   acetate [cytosol] + pyruvate [extracellular] <-> acetate [extracellular] + pyruvate [cytosol]
   Genes: SLC16A8 or SLC16A6 or SLC16A7 or SLC16A3 or SLC16A1 or SLC16A4 or SLC16A5
   Evidence: PMID 12739169

42. MAR04935
   acetate [extracellular] + H+ [extracellular] -> acetate [cytosol] + H+ [cytosol]
   Genes: SLC16A8 or SLC16A6 or SLC16A7 or SLC16A3 or SLC16A1 or SLC16A4 or SLC16A5
   Evidence: PMID 12107270, 12739169, 12829793, 17173541, 17245649, 18305372, 18375207, 8476015, 8557697, 9651205, 9786900 Closed in the default model.

43. MAR06031
   acetate [cytosol] + formate [extracellular] -> acetate [extracellular] + formate [cytosol]
   Genes: SLC16A8 or SLC16A6 or SLC16A7 or SLC16A3 or SLC16A1 or SLC16A4 or SLC16A5
   Evidence: PMID 12739169 Closed in the default model.

44. MAR06008
   2-hydroxybutyrate [cytosol] + acetate [extracellular] -> 2-hydroxybutyrate [extracellular] + acetate [cytosol]
   Genes: SLC16A8 or SLC16A6 or SLC16A7 or SLC16A3 or SLC16A1 or SLC16A4 or SLC16A5
   Evidence: PMID 12739169 Closed in the default model.

45. MAR06054
   (R)-3-hydroxybutanoate [cytosol] + 2-hydroxybutyrate [extracellular] -> (R)-3-hydroxybutanoate [extracellular] + 2-hydroxybutyrate [cytosol]
   Genes: SLC16A8 or SLC16A6 or SLC16A7 or SLC16A3 or SLC16A1 or SLC16A4 or SLC16A5
   Evidence: PMID 12739169 Closed in the default model.

46. MAR05018
   (R)-3-hydroxybutanoate [extracellular] + H+ [extracellular] -> (R)-3-hydroxybutanoate [cytosol] + H+ [cytosol]
   Genes: SLC16A8 or SLC16A6 or SLC16A7 or SLC16A3 or SLC16A1 or SLC16A4 or SLC16A5
   Evidence: PMID 12739169, 18305372 Closed in the default model.

47. MAR06021
   (R)-3-hydroxybutanoate [cytosol] + pyruvate [extracellular] -> (R)-3-hydroxybutanoate [extracellular] + pyruvate [cytosol]
   Genes: SLC16A8 or SLC16A6 or SLC16A7 or SLC16A3 or SLC16A1 or SLC16A4 or SLC16A5
   Evidence: PMID 12739169 Closed in the default model.

48. MAR06052
   (R)-3-hydroxybutanoate [cytosol] + butyrate [extracellular] <-> (R)-3-hydroxybutanoate [extracellular] + butyrate [cytosol]
   Genes: SLC16A8 or SLC16A6 or SLC16A7 or SLC16A3 or SLC16A1 or SLC16A4 or SLC16A5
   Evidence: PMID 12739169

49. MAR06019
   butyrate [cytosol] + pyruvate [extracellular] -> butyrate [extracellular] + pyruvate [cytosol]
   Genes: SLC16A8 or SLC16A6 or SLC16A7 or SLC16A3 or SLC16A1 or SLC16A4 or SLC16A5
   Evidence: PMID 12739169 Closed in the default model.

50. MAR00155
   butyrate [extracellular] -> butyrate [cytosol]
   Genes: SLC27A6 or FABP3 or SLC27A1 or CD36 or SLC27A3 or FABP2 or FABP1 or FABP7 or FABP5 or SLC27A4 or FABP6 or FABP4 or FABP12 or FABP9 Closed in the default model.

51. MAR06039
   butyrate [cytosol] + formate [extracellular] -> butyrate [extracellular] + formate [cytosol]
   Genes: SLC16A8 or SLC16A6 or SLC16A7 or SLC16A3 or SLC16A1 or SLC16A4 or SLC16A5
   Evidence: PMID 12739169 Closed in the default model.

52. MAR06012
   2-hydroxybutyrate [cytosol] + butyrate [extracellular] -> 2-hydroxybutyrate [extracellular] + butyrate [cytosol]
   Genes: SLC16A8 or SLC16A6 or SLC16A7 or SLC16A3 or SLC16A1 or SLC16A4 or SLC16A5
   Evidence: PMID 12739169 Closed in the default model.

53. MAR08075
   2-hydroxybutyrate [extracellular] + H+ [extracellular] -> 2-hydroxybutyrate [cytosol] + H+ [cytosol]
   Genes: SLC16A7 or SLC16A3 or SLC16A1

54. MAR06006
   2-hydroxybutyrate [cytosol] + acetoacetate [extracellular] -> 2-hydroxybutyrate [extracellular] + acetoacetate [cytosol]
   Genes: SLC16A8 or SLC16A6 or SLC16A7 or SLC16A3 or SLC16A1 or SLC16A4 or SLC16A5
   Evidence: PMID 12739169 Closed in the default model.

55. MAR06000
   acetoacetate [cytosol] + pyruvate [extracellular] -> acetoacetate [extracellular] + pyruvate [cytosol]
   Genes: SLC16A8 or SLC16A6 or SLC16A7 or SLC16A3 or SLC16A1 or SLC16A4 or SLC16A5
   Evidence: PMID 12739169 Closed in the default model.

56. MAR04976
   acetoacetate [extracellular] + H+ [extracellular] -> acetoacetate [cytosol] + H+ [cytosol]
   Genes: SLC16A8 or SLC16A6 or SLC16A7 or SLC16A3 or SLC16A1 or SLC16A4 or SLC16A5
   Evidence: PMID 12107270, 12739169, 12829793, 17173541, 17245649, 18305372, 18375207, 8476015, 8557697, 9786900 Closed in the default model.

57. MAR06002
   acetoacetate [cytosol] + formate [extracellular] -> acetoacetate [extracellular] + formate [cytosol]
   Genes: SLC16A8 or SLC16A6 or SLC16A7 or SLC16A3 or SLC16A1 or SLC16A4 or SLC16A5
   Evidence: PMID 12739169 Closed in the default model.

58. MAR06004
   acetoacetate [extracellular] + L-lactate [cytosol] -> acetoacetate [cytosol] + L-lactate [extracellular]
   Genes: SLC16A8 or SLC16A6 or SLC16A7 or SLC16A3 or SLC16A1 or SLC16A4 or SLC16A5
   Evidence: PMID 12739169 Closed in the default model.

59. MAR06003
   acetoacetate [cytosol] + propanoate [extracellular] -> acetoacetate [extracellular] + propanoate [cytosol]
   Genes: SLC16A8 or SLC16A6 or SLC16A7 or SLC16A3 or SLC16A1 or SLC16A4 or SLC16A5
   Evidence: PMID 12739169 Closed in the default model.

60. MAR06005
   acetoacetate [cytosol] + retinoate [extracellular] <-> acetoacetate [extracellular] + retinoate [cytosol]
   Genes: SLC16A8 or SLC16A6 or SLC16A7 or SLC16A3 or SLC16A1 or SLC16A4 or SLC16A5
   Evidence: PMID 12739169

61. MAR06025
   acetoacetate [extracellular] + AKG [cytosol] -> acetoacetate [cytosol] + AKG [extracellular]
   Genes: SLC16A8 or SLC16A6 or SLC16A7 or SLC16A3 or SLC16A1 or SLC16A4 or SLC16A5
   Evidence: PMID 12739169 Closed in the default model.

62. MAR06046
   acetoacetate [cytosol] + butyrate [extracellular] -> acetoacetate [extracellular] + butyrate [cytosol]
   Genes: SLC16A8 or SLC16A6 or SLC16A7 or SLC16A3 or SLC16A1 or SLC16A4 or SLC16A5
   Evidence: PMID 12739169 Closed in the default model.

63. MAR06047
   (R)-3-hydroxybutanoate [cytosol] + acetoacetate [extracellular] -> (R)-3-hydroxybutanoate [extracellular] + acetoacetate [cytosol]
   Genes: SLC16A8 or SLC16A6 or SLC16A7 or SLC16A3 or SLC16A1 or SLC16A4 or SLC16A5
   Evidence: PMID 12739169 Closed in the default model.

64. MAR04977
   acetoacetate [cytosol] + H+ [cytosol] -> acetoacetate [mitochondria] + H+ [mitochondria]
   Genes: SLC16A1
   Evidence: PMID 12739169, 18305372

65. MAR05426
   acetoacetate [cytosol] + pyruvate [mitochondria] <-> acetoacetate [mitochondria] + pyruvate [cytosol]

66. MAR06016
   formate [cytosol] + pyruvate [extracellular] <-> formate [extracellular] + pyruvate [cytosol]
   Genes: SLC16A8 or SLC16A6 or SLC16A7 or SLC16A3 or SLC16A1 or SLC16A4 or SLC16A5
   Evidence: PMID 12739169

67. MAR06009
   2-hydroxybutyrate [cytosol] + formate [extracellular] -> 2-hydroxybutyrate [extracellular] + formate [cytosol]
   Genes: SLC16A8 or SLC16A6 or SLC16A7 or SLC16A3 or SLC16A1 or SLC16A4 or SLC16A5
   Evidence: PMID 12739169 Closed in the default model.

68. MAR06037
   formate [cytosol] + propanoate [extracellular] -> formate [extracellular] + propanoate [cytosol]
   Genes: SLC16A8 or SLC16A6 or SLC16A7 or SLC16A3 or SLC16A1 or SLC16A4 or SLC16A5
   Evidence: PMID 12739169 Closed in the default model.

69. MAR06023
   AKG [cytosol] + formate [extracellular] -> AKG [extracellular] + formate [cytosol]
   Genes: SLC16A8 or SLC16A6 or SLC16A7 or SLC16A3 or SLC16A1 or SLC16A4 or SLC16A5
   Evidence: PMID 12739169 Closed in the default model.

70. MAR05992
   AKG [extracellular] + 3 Na+ [extracellular] -> AKG [cytosol] + 3 Na+ [cytosol]
   Genes: SLC13A3
   Evidence: PMID 12739168, 12915942 Closed in the default model.

71. MAR06024
   AKG [cytosol] + propanoate [extracellular] <-> AKG [extracellular] + propanoate [cytosol]
   Genes: SLC16A8 or SLC16A6 or SLC16A7 or SLC16A3 or SLC16A1 or SLC16A4 or SLC16A5
   Evidence: PMID 12739169

72. MAR06029
   (R)-3-hydroxybutanoate [cytosol] + AKG [extracellular] -> (R)-3-hydroxybutanoate [extracellular] + AKG [cytosol]
   Genes: SLC16A8 or SLC16A6 or SLC16A7 or SLC16A3 or SLC16A1 or SLC16A4 or SLC16A5
   Evidence: PMID 12739169 Closed in the default model.

73. MAR06026
   AKG [cytosol] + L-lactate [extracellular] -> AKG [extracellular] + L-lactate [cytosol]
   Genes: SLC16A8 or SLC16A6 or SLC16A7 or SLC16A3 or SLC16A1 or SLC16A4 or SLC16A5
   Evidence: PMID 12739169 Closed in the default model.

74. MAR06030
   2-hydroxybutyrate [cytosol] + AKG [extracellular] -> 2-hydroxybutyrate [extracellular] + AKG [cytosol]
   Genes: SLC16A8 or SLC16A6 or SLC16A7 or SLC16A3 or SLC16A1 or SLC16A4 or SLC16A5
   Evidence: PMID 12739169 Closed in the default model.

75. MAR06027
   AKG [cytosol] + butyrate [extracellular] -> AKG [extracellular] + butyrate [cytosol]
   Genes: SLC16A8 or SLC16A6 or SLC16A7 or SLC16A3 or SLC16A1 or SLC16A4 or SLC16A5
   Evidence: PMID 12739169 Closed in the default model.

76. Transport of Kynurenic Acid
   AKG [cytosol] + 4-hydroxy-2-quinolinecarboxylic acid [extracellular] <-> 4-hydroxy-2-quinolinecarboxylic acid [cytosol] + AKG [extracellular]
   Genes: SLC22A8 or SLC22A6

77. Transport of 2-Oxoadipate by Alpha-Ketoglutarate Antiport, EC 3.1.1.4
   2-oxoadipate [cytosol] + AKG [extracellular] -> AKG [cytosol] + 2-oxoadipate [extracellular] Closed in the default model.

78. MAR06028
   AKG [cytosol] + retinoate [extracellular] -> AKG [extracellular] + retinoate [cytosol]
   Genes: SLC16A8 or SLC16A6 or SLC16A7 or SLC16A3 or SLC16A1 or SLC16A4 or SLC16A5
   Evidence: PMID 12739169 Closed in the default model.

79. Transport of Homovanillate by Oat3
   AKG [extracellular] + homovanillate [cytosol] <-> AKG [cytosol] + homovanillate [extracellular]
   Genes: SLC22A8
   Evidence: PMID 11967025, 12679720, 21865262

80. MAR09623
   AKG [cytosol] + dehydroepiandrosterone sulfate [extracellular] -> AKG [extracellular] + dehydroepiandrosterone sulfate [cytosol]
   Genes: SLC22A7 or SLC22A11 Closed in the default model.

81. Transport of 3-Hydroxy-Glutarate, Extracellular, Antiport
   AKG [extracellular] + 3-Hydroxy-Glutarate [cytosol] <-> AKG [cytosol] + 3-Hydroxy-Glutarate [extracellular]
   Genes: SLC22A8

82. MAR09624
   AKG [cytosol] + estrone 3-sulfate [extracellular] -> AKG [extracellular] + estrone 3-sulfate [cytosol]
   Genes: SLC22A7 or SLC22A11 Closed in the default model.

83. Transport of 2-Hydroxy-Glutarate, Extracellular, Antiport
   AKG [extracellular] + 2-Hydroxy-Glutarate [cytosol] -> AKG [cytosol] + 2-Hydroxy-Glutarate [extracellular]
   Genes: SLC22A8 Closed in the default model.

84. MAR04851
   AKG [cytosol] + succinate [mitochondria] -> AKG [mitochondria] + succinate [cytosol]
   Genes: SLC25A10
   Evidence: PMID 14598172, 17173541, 18406340, 10585886, 4424886, 4441366, 5099217, 8329439 Closed in the default model.

85. MAR04852
   AKG [cytosol] + malate [mitochondria] <-> AKG [mitochondria] + malate [cytosol]
   Genes: SLC25A11
   Evidence: PMID 14598172, 17173541, 18406340, 10585886, 4424886, 4441366, 5099217, 8329439

86. MAR06286
   AKG [mitochondria] + citrate [cytosol] + H+ [cytosol] -> AKG [cytosol] + citrate [mitochondria] + H+ [mitochondria]
   Genes: SLC25A1
   Evidence: PMID 14598172

87. MAR06330
   AKG [cytosol] + Pi [mitochondria] -> AKG [mitochondria] + Pi [cytosol]
   Genes: SLC25A10
   Evidence: PMID 14598172, 10585886, 4424886, 4441366, 5099217, 8329439 Closed in the default model.

88. MAR06289
   AKG [mitochondria] + H+ [cytosol] + isocitrate [cytosol] -> AKG [cytosol] + H+ [mitochondria] + isocitrate [mitochondria]
   Genes: SLC25A1
   Evidence: PMID 14598172

89. MAR00713
   AKG [cytosol] + isocitrate [peroxisome] -> AKG [peroxisome] + isocitrate [cytosol]
   Genes: HIF1A
   Evidence: PMID 16919238, 14598172, 18406340, 8132483, 16919238, 17173541

90. MAR04972
   citrate [cytosol] + isocitrate [mitochondria] <-> citrate [mitochondria] + isocitrate [cytosol]
   Genes: SLC25A1
   Evidence: PMID 14598172

91. MAR04964
   citrate [mitochondria] + H+ [mitochondria] + malate [cytosol] -> citrate [cytosol] + H+ [cytosol] + malate [mitochondria]
   Genes: SLC25A1
   Evidence: PMID 14598172, 18406340, 8132483, 16919238, 17173541

92. MAR04971
   citrate [mitochondria] + PEP [cytosol] <-> citrate [cytosol] + PEP [mitochondria]
   Genes: SLC25A1
   Evidence: PMID 14598172

93. MAR06276
   cis-aconitate [cytosol] + citrate [mitochondria] <-> cis-aconitate [mitochondria] + citrate [cytosol]
   Genes: SLC25A1
   Evidence: PMID 14598172

94. MAR06277
   cis-aconitate [cytosol] + isocitrate [mitochondria] <-> cis-aconitate [mitochondria] + isocitrate [cytosol]
   Genes: SLC25A1
   Evidence: PMID 14598172

95. MAR06298
   cis-aconitate [mitochondria] + PEP [cytosol] <-> cis-aconitate [cytosol] + PEP [mitochondria]
   Genes: SLC25A1
   Evidence: PMID 14598172

96. MAR06293
   AKG [mitochondria] + cis-aconitate [cytosol] + H+ [cytosol] -> AKG [cytosol] + cis-aconitate [mitochondria] + H+ [mitochondria]
   Genes: SLC25A1
   Evidence: PMID 14598172

97. MAR07797
   AKG [cytosol] -> AKG [peroxisome] Closed in the default model.

98. Mitochondrial Carrier (Mc) Tcdb:2.A.29.7.2
   AKG [cytosol] + isocitrate [mitochondria] <-> AKG [mitochondria] + isocitrate [cytosol]
   Genes: SLC25A1
   Evidence: PMID 14598172, 16919238, 17173541, 18406340, 8132483

99. Mitochondrial Carrier (Mc) Tcdb:2.A.29.7.2
   AKG [cytosol] + citrate [mitochondria] <-> AKG [mitochondria] + citrate [cytosol]
   Genes: SLC25A1
   Evidence: PMID 14598172, 16919238, 17173541, 18406340, 8132483

100. Mitochondrial Carrier (Mc) Tcdb:2.A.29.7.2
   AKG [cytosol] + cis-aconitate [mitochondria] <-> AKG [mitochondria] + cis-aconitate [cytosol]
   Genes: SLC25A1
   Evidence: PMID 14598172, 16919238, 17173541, 18406340, 8132483

101. MAR06294
   cis-aconitate [cytosol] + H+ [cytosol] + succinate [mitochondria] -> cis-aconitate [mitochondria] + H+ [mitochondria] + succinate [cytosol]
   Genes: SLC25A1
   Evidence: PMID 14598172

102. Mitochondrial Carrier (Mc) Tcdb:2.A.29.7.2
   cis-aconitate [mitochondria] + succinate [cytosol] <-> cis-aconitate [cytosol] + succinate [mitochondria]
   Genes: SLC25A1
   Evidence: PMID 14598172, 16919238, 17173541, 18406340, 8132483

103. MAR06295
   cis-aconitate [cytosol] + H+ [cytosol] + malate [mitochondria] -> cis-aconitate [mitochondria] + H+ [mitochondria] + malate [cytosol]
   Genes: SLC25A1
   Evidence: PMID 14598172

104. Mitochondrial Carrier (Mc) Tcdb:2.A.29.7.2
   cis-aconitate [mitochondria] + malate [cytosol] <-> cis-aconitate [cytosol] + malate [mitochondria]
   Genes: SLC25A1
   Evidence: PMID 14598172, 16919238, 17173541, 18406340, 8132483

105. MAR06296
   cis-aconitate [cytosol] + H+ [cytosol] + oxalate [mitochondria] -> cis-aconitate [mitochondria] + H+ [mitochondria] + oxalate [cytosol]
   Genes: SLC25A1
   Evidence: PMID 14598172

106. Mitochondrial Carrier (Mc) Tcdb:2.A.29.7.2
   cis-aconitate [mitochondria] + oxalate [cytosol] <-> cis-aconitate [cytosol] + oxalate [mitochondria]
   Genes: SLC25A1
   Evidence: PMID 14598172, 16919238, 17173541, 18406340, 8132483

107. Transport of Cis-Aconitate, Extracellular
   cis-aconitate [cytosol] + 3 Na+ [cytosol] -> 3 Na+ [extracellular] + cis-aconitate [extracellular] Closed in the default model.

108. MAR06288
   citrate [cytosol] + H+ [cytosol] + oxalate [mitochondria] -> citrate [mitochondria] + H+ [mitochondria] + oxalate [cytosol]
   Genes: SLC25A1
   Evidence: PMID 14598172

109. MAR04957
   citrate [mitochondria] -> citrate [cytosol]

110. MAR06287
   citrate [cytosol] + H+ [cytosol] + succinate [mitochondria] -> citrate [mitochondria] + H+ [mitochondria] + succinate [cytosol]
   Genes: SLC25A1
   Evidence: PMID 14598172

111. Citrate Transport, Mitochondrial, EC 4.2.1.56
   citrate [cytosol] + malate [mitochondria] <-> citrate [mitochondria] + malate [cytosol]
   Genes: SLC25A1
   Evidence: PMID 14598172

112. Mitochondrial Carrier (Mc) Tcdb:2.A.29.7.2
   citrate [cytosol] + succinate [mitochondria] <-> citrate [mitochondria] + succinate [cytosol]
   Genes: SLC25A1
   Evidence: PMID 14598172, 16919238, 17173541, 18406340, 8132483

113. Mitochondrial Carrier (Mc) Tcdb:2.A.29.7.2
   citrate [mitochondria] + oxalate [cytosol] <-> citrate [cytosol] + oxalate [mitochondria]
   Genes: SLC25A1
   Evidence: PMID 14598172, 16919238, 17173541, 18406340, 8132483

114. MAR06292
   H+ [cytosol] + isocitrate [cytosol] + oxalate [mitochondria] -> H+ [mitochondria] + isocitrate [mitochondria] + oxalate [cytosol]
   Genes: SLC25A1
   Evidence: PMID 14598172

115. MAR06297
   isocitrate [mitochondria] + PEP [cytosol] <-> isocitrate [cytosol] + PEP [mitochondria]
   Genes: SLC25A1
   Evidence: PMID 14598172

116. MAR06290
   H+ [cytosol] + isocitrate [cytosol] + succinate [mitochondria] -> H+ [mitochondria] + isocitrate [mitochondria] + succinate [cytosol]
   Genes: SLC25A1
   Evidence: PMID 14598172

117. Mitochondrial Carrier (Mc) Tcdb:2.A.29.7.2
   isocitrate [mitochondria] + malate [cytosol] <-> isocitrate [cytosol] + malate [mitochondria]
   Genes: SLC25A1
   Evidence: PMID 14598172, 16919238, 17173541, 18406340, 8132483

118. MAR06291
   H+ [cytosol] + isocitrate [cytosol] + malate [mitochondria] -> H+ [mitochondria] + isocitrate [mitochondria] + malate [cytosol]
   Genes: SLC25A1
   Evidence: PMID 14598172

119. Mitochondrial Carrier (Mc) Tcdb:2.A.29.7.2
   isocitrate [mitochondria] + succinate [cytosol] <-> isocitrate [cytosol] + succinate [mitochondria]
   Genes: SLC25A1
   Evidence: PMID 14598172, 16919238, 17173541, 18406340, 8132483

120. MAR06986
   isocitrate [cytosol] <-> isocitrate [peroxisome]

121. Mitochondrial Carrier (Mc) Tcdb:2.A.29.7.2
   isocitrate [mitochondria] + oxalate [cytosol] <-> isocitrate [cytosol] + oxalate [mitochondria]
   Genes: SLC25A1
   Evidence: PMID 14598172, 16919238, 17173541, 18406340, 8132483

122. Transport of Isocitrate
   isocitrate [extracellular] <-> isocitrate [cytosol]

123. MAR04854
   fumarate [cytosol] + succinate [mitochondria] -> fumarate [mitochondria] + succinate [cytosol]
   Genes: SLC25A10
   Evidence: PMID 14598172, 17173541, 18406340, 10585886, 4424886, 4441366, 5099217, 8329439 Closed in the default model.

124. MAR04855
   fumarate [cytosol] + malate [mitochondria] <-> fumarate [mitochondria] + malate [cytosol]
   Genes: SLC25A11
   Evidence: PMID 14598172, 17173541, 18406340, 10585886, 4424886, 4441366, 5099217, 8329439

125. MAR04865
   malate [cytosol] + Pi [mitochondria] -> malate [mitochondria] + Pi [cytosol]
   Genes: SLC25A10
   Evidence: PMID 14598172, 10585886, 4424886, 4441366, 5099217, 8329439 Closed in the default model.

126. MAR03949
   malate [mitochondria] + OAA [cytosol] -> malate [cytosol] + OAA [mitochondria] Closed in the default model.

127. MAR04867
   malate [cytosol] + sulfate [mitochondria] -> malate [mitochondria] + sulfate [cytosol]
   Genes: SLC25A10
   Evidence: PMID 14598172, 10585886, 4424886, 4441366, 5099217, 8329439 Closed in the default model.

128. MAR01913
   2 ATP [cytosol] + 2 H2O [cytosol] + sulfate [cytosol] -> 2 ADP [cytosol] + 2 H+ [cytosol] + 2 Pi [cytosol] + sulfate [extracellular]
   Evidence: PMID 15297262 Closed in the default model.

129. MAR01914
   HCO3- [cytosol] + sulfate [extracellular] -> HCO3- [extracellular] + sulfate [cytosol]
   Genes: SLC26A3 or SLC26A8 or SLC26A1 or SLC26A7 or SLC26A2 or SLC26A9 or SLC26A11
   Evidence: PMID 12759755 Closed in the default model.

130. MAR06073
   HCO3- [cytosol] + S-glutathionyl-ethacrynic acid [cytosol] + taurolithocholate [extracellular] <-> HCO3- [extracellular] + S-glutathionyl-ethacrynic acid [extracellular] + taurolithocholate [cytosol]
   Genes: SLCO1A2 and SLCO1B3
   Evidence: PMID 11076394, 11076396, 14579113

131. MAR06082
   HCO3- [cytosol] + S-glutathionyl-ethacrynic acid [cytosol] + tauroursodeoxycholate [extracellular] <-> HCO3- [extracellular] + S-glutathionyl-ethacrynic acid [extracellular] + tauroursodeoxycholate [cytosol]
   Genes: SLCO1A2 and SLCO1B3
   Evidence: PMID 11076394, 11076396, 14579113

132. MAR06085
   glycoursodeoxycholate [extracellular] + HCO3- [cytosol] + S-glutathionyl-ethacrynic acid [cytosol] <-> glycoursodeoxycholate [cytosol] + HCO3- [extracellular] + S-glutathionyl-ethacrynic acid [extracellular]
   Genes: SLCO1A2 and SLCO1B3
   Evidence: PMID 11076394, 11076396, 14579113

133. MAR06088
   HCO3- [cytosol] + S-glutathionyl-ethacrynic acid [cytosol] + sulfoglycolithocholate [extracellular] <-> HCO3- [extracellular] + S-glutathionyl-ethacrynic acid [extracellular] + sulfoglycolithocholate [cytosol]
   Genes: SLCO1A2 and SLCO1B3
   Evidence: PMID 11076394, 11076396, 14579113

134. MAR06132
   estrone 3-sulfate [extracellular] + HCO3- [cytosol] + S-glutathionyl-ethacrynic acid [cytosol] <-> estrone 3-sulfate [cytosol] + HCO3- [extracellular] + S-glutathionyl-ethacrynic acid [extracellular]
   Genes: SLCO1B1
   Evidence: PMID 14579113, 11076396

135. MAR07944
   estrone 3-sulfate [cytosol] -> estrone 3-sulfate [endoplasmic reticulum] Closed in the default model.

136. Estrone-Sulphate Transport by ABCa11
   ATP [cytosol] + estrone 3-sulfate [cytosol] + H2O [cytosol] -> ADP [cytosol] + estrone 3-sulfate [extracellular] + H+ [cytosol] + Pi [cytosol]
   Genes: ABCC11 Closed in the default model.

137. MAR06129
   estrone 3-sulfate [extracellular] + HCO3- [cytosol] -> estrone 3-sulfate [cytosol] + HCO3- [extracellular]
   Genes: SLCO1A2 or SLCO4A1 or SLCO1B3 or SLCO1B1 or SLCO2B1 or SLCO1C1 or SLCO3A1 Closed in the default model.

138. MAR06135
   dehydroepiandrosterone sulfate [extracellular] + HCO3- [cytosol] + S-glutathionyl-ethacrynic acid [cytosol] <-> dehydroepiandrosterone sulfate [cytosol] + HCO3- [extracellular] + S-glutathionyl-ethacrynic acid [extracellular]
   Genes: SLCO1B1
   Evidence: PMID 14579113, 11076396

139. MAR07951
   dehydroepiandrosterone sulfate [cytosol] -> dehydroepiandrosterone sulfate [endoplasmic reticulum] Closed in the default model.

140. Dhea Transport by ABCa11
   ATP [cytosol] + dehydroepiandrosterone sulfate [cytosol] + H2O [cytosol] -> ADP [cytosol] + dehydroepiandrosterone sulfate [extracellular] + H+ [cytosol] + Pi [cytosol]
   Genes: ABCC11 Closed in the default model.

141. MAR06133
   dehydroepiandrosterone sulfate [extracellular] + glutathionyl-leukotriene C4 [cytosol] + HCO3- [cytosol] -> dehydroepiandrosterone sulfate [cytosol] + glutathionyl-leukotriene C4 [extracellular] + HCO3- [extracellular]
   Genes: SLCO1B1
   Evidence: PMID 14579113, 11076396 Closed in the default model.

142. MAR06142
   20-hydroxy-arachidonate [cytosol] + glutathionyl-leukotriene C4 [extracellular] + HCO3- [extracellular] -> 20-hydroxy-arachidonate [extracellular] + glutathionyl-leukotriene C4 [cytosol] + HCO3- [cytosol]
   Genes: SLCO1B1
   Evidence: PMID 14579113, 11076396 Closed in the default model.

143. MAR01898
   glutathionyl-leukotriene C4 [cytosol] + HCO3- [cytosol] + noradrenaline [extracellular] -> glutathionyl-leukotriene C4 [extracellular] + HCO3- [extracellular] + noradrenaline [cytosol]
   Genes: SLC7A9 or SLCO1A2 or SLCO1B3
   Evidence: PMID 14579113 Closed in the default model.

144. MAR06143
   20-hydroxy-arachidonate [cytosol] + HCO3- [extracellular] + S-glutathionyl-2-4-dinitrobenzene [extracellular] -> 20-hydroxy-arachidonate [extracellular] + HCO3- [cytosol] + S-glutathionyl-2-4-dinitrobenzene [cytosol]
   Genes: SLCO1B1
   Evidence: PMID 14579113, 11076396 Closed in the default model.

145. MAR01878
   HCO3- [cytosol] + taurocholate [extracellular] -> HCO3- [extracellular] + taurocholate [cytosol]
   Genes: SLCO1A2 or SLCO4A1 or SLCO1B3 or SLCO1B1 Closed in the default model.

146. MAR06144
   20-hydroxy-arachidonate [cytosol] + HCO3- [extracellular] + S-glutathionyl-ethacrynic acid [extracellular] -> 20-hydroxy-arachidonate [extracellular] + HCO3- [cytosol] + S-glutathionyl-ethacrynic acid [cytosol]
   Genes: SLCO1B1
   Evidence: PMID 14579113, 11076396 Closed in the default model.

147. MAR01899
   HCO3- [cytosol] + noradrenaline [extracellular] + S-glutathionyl-2-4-dinitrobenzene [cytosol] -> HCO3- [extracellular] + noradrenaline [cytosol] + S-glutathionyl-2-4-dinitrobenzene [extracellular]
   Genes: SLC7A9 or SLCO1A2 or SLCO1B3
   Evidence: PMID 14579113 Closed in the default model.

148. Bicarbonate Transport (HCl/ (Hcl/NaHCO3 Exchange)
   chloride [cytosol] + H+ [cytosol] + HCO3- [extracellular] + Na+ [extracellular] <-> chloride [extracellular] + H+ [extracellular] + HCO3- [cytosol] + Na+ [cytosol]
   Genes: SLC4A8 or SLC4A10
   Evidence: PMID 14722772

149. MAR04956
   2 chloride [extracellular] + K+ [extracellular] + Na+ [extracellular] -> 2 chloride [cytosol] + K+ [cytosol] + Na+ [cytosol]
   Genes: SLC12A2 or SLC12A1
   Evidence: PMID 12739168, 8640224

150. MAR05990
   chloride [cytosol] + K+ [cytosol] -> chloride [extracellular] + K+ [extracellular]
   Genes: SLC12A7 or SLC12A4 or SLC12A5 or SLC12A6
   Evidence: PMID 12739168, 8663127

151. MAR05454
   chloride [extracellular] + 2 Na+ [extracellular] + taurine [extracellular] -> chloride [cytosol] + 2 Na+ [cytosol] + taurine [cytosol]
   Genes: SLC6A6
   Evidence: PMID 12719981

152. Betaine Transport by Bgt
   betaine [extracellular] + chloride [extracellular] + Na+ [extracellular] <-> betaine [cytosol] + chloride [cytosol] + Na+ [cytosol]
   Genes: SLC6A12

153. MAR08890
   betaine [cytosol] -> betaine [mitochondria] Closed in the default model.

154. Transport of L-Cysteate, Taurine Transport System
   chloride [extracellular] + 2 Na+ [extracellular] + L-cysteate [extracellular] <-> chloride [cytosol] + L-cysteate [cytosol] + 2 Na+ [cytosol]
   Evidence: PMID 4716833

155. 2-Methylbutyrylglycine Transport, Extracellular
   chloride [cytosol] + 3 Na+ [cytosol] + 2-methylbutyrylglycine [cytosol] -> chloride [extracellular] + 3 Na+ [extracellular] + 2-methylbutyrylglycine [extracellular]
   Genes: SLC6A5
   Evidence: PMID 16899062, 2345678, 15817498, 12719981 Closed in the default model.

156. MAR05455
   chloride [extracellular] + glycine [extracellular] + 2 Na+ [extracellular] -> chloride [cytosol] + glycine [cytosol] + 2 Na+ [cytosol]
   Genes: SLC6A9 or SLC6A14
   Evidence: PMID 12719981 Closed in the default model.

157. 3-Methyl-Crotonyl-Glycine Transport, Extracellular
   chloride [cytosol] + 3 Na+ [cytosol] + 3-methylcrotonoylglycine [cytosol] -> chloride [extracellular] + 3 Na+ [extracellular] + 3-methylcrotonoylglycine [extracellular]
   Genes: SLC6A5
   Evidence: PMID 20649585, 12719981 Closed in the default model.

158. MAR05457
   chloride [extracellular] + glycine [extracellular] + 3 Na+ [extracellular] -> chloride [cytosol] + glycine [cytosol] + 3 Na+ [cytosol]
   Genes: SLC6A5 Closed in the default model.

159. Isovalerylglycine Transport, Extracellular
   chloride [cytosol] + 3 Na+ [cytosol] + isovalerylglycine [cytosol] <-> chloride [extracellular] + 3 Na+ [extracellular] + isovalerylglycine [extracellular]
   Genes: SLC6A5
   Evidence: PMID 20649585, 12719981

160. MAR06058
   chloride [extracellular] -> chloride [cytosol]
   Genes: SLC26A7 or SLC26A9
   Evidence: PMID 12811560 Closed in the default model.

161. CLCFTRtm
   chloride [cytosol] -> chloride [mitochondria] Closed in the default model.

162. Chloride Hydroxide Mitochondrial Transport
   hydroxide [cytosol] + chloride [mitochondria] -> chloride [cytosol] + hydroxide [mitochondria] Closed in the default model.

163. MAR08747
   2 hydroxide [mitochondria] + thiamin-PP [cytosol] -> 2 hydroxide [cytosol] + thiamin-PP [mitochondria] Closed in the default model.

164. MAR06533
   2 chloride [extracellular] + hydroxide [cytosol] -> 2 chloride [cytosol] + hydroxide [extracellular]
   Genes: SLC26A6 Closed in the default model.

165. MAR07682
   5-formyl-THF [cytosol] + hydroxide [extracellular] <-> 5-formyl-THF [extracellular] + hydroxide [cytosol]
   Genes: SLC19A1
   Evidence: PMID 9602167

166. 5-Formyltetrahydrofolate Transport via Anion Exchange
   5-formyl-THF [extracellular] + H2O [cytosol] -> 5-formyl-THF [cytosol] + H2O [extracellular]
   Genes: SLC19A1
   Evidence: PMID 11375437, 14770311 Closed in the default model.

167. MAR07684
   folate [cytosol] + hydroxide [extracellular] <-> folate [extracellular] + hydroxide [cytosol]
   Genes: SLC19A1
   Evidence: PMID 9602167

168. MAR05007
   folate [extracellular] -> folate [cytosol]
   Genes: FOLR1 or FOLR3 or FOLR2
   Evidence: PMID 14739191, 14977409, 14998787, 16109384, 16171773, 16750224 Closed in the default model.

169. MAR05006
   folate [cytosol] -> folate [mitochondria]
   Evidence: PMID 14739191, 14977409, 14998787, 16109384, 16171773, 16750224

170. Folate Transport via Anion Antiport, EC 3.1.3.11
   folate [extracellular] + H2O [cytosol] <-> folate [cytosol] + H2O [extracellular]
   Genes: SLC19A1
   Evidence: PMID 11375437, 14770311

171. Folate Transport by ABCa11
   ATP [cytosol] + folate [cytosol] + H2O [cytosol] -> ADP [cytosol] + folate [extracellular] + H+ [cytosol] + Pi [cytosol]
   Genes: ABCB4 or ABCC2 or ABCC1 or ABCC5 or ABCG2 or ABCC11 or ABCC4 Closed in the default model.